L-aspartate degradation II in an organism or community that the file does not name
Subsystem of GCF_000203855.3_ASM20385v3_genomic (zimmmermann-kogadeeva-group/GEMsembler), a genome-scale metabolic model of an organism or community that the file does not name. It holds 7 reactions and 4 genes.

reaction | equation | compartment | EC | gene rule | PMID
L-Aspartate:2-oxoglutarate aminotransferase | 2-Oxoglutarate + L-Aspartate <=> Oxaloacetate + L-Glutamate | cytosol | 2.6.1.1 | NC_004567.2_1578273_1579436 or NC_004567.2_2383641_2384723 or NC_004567.2_1165573_1164500 | -
L-Phenylalanine:2-oxoglutarate aminotransferase | 2-Oxoglutarate + L-Phenylalanine <=> L-Glutamate + Phenylpyruvate | cytosol | 2.6.1.1, 2.6.1.57, 2.6.1.27 | NC_004567.2_1578273_1579436 or NC_004567.2_310326_311492 or NC_004567.2_2383641_2384723 or NC_004567.2_1165573_1164500 | -
L-Tyrosine:2-oxoglutarate aminotransferase | 2-Oxoglutarate + L-Tyrosine <=> L-Glutamate + p-hydroxyphenylpyruvate | cytosol | 2.6.1.1 | NC_004567.2_1578273_1579436 or NC_004567.2_310326_311492 or NC_004567.2_2383641_2384723 or NC_004567.2_1165573_1164500 | -
L-Cysteine:2-oxoglutarate aminotransferase | 2-Oxoglutarate + L-Cysteine <=> L-Glutamate + Mercaptopyruvate | cytosol | 2.6.1.1 | NC_004567.2_1578273_1579436 or NC_004567.2_2383641_2384723 or NC_004567.2_1165573_1164500 | -
L-Cysteate:2-oxoglutarate aminotransferase | 2-Oxoglutarate + L-Cysteate <=> L-Glutamate + 3-Sulfopyruvate | cytosol | 2.6.1.1 | NC_004567.2_1578273_1579436 or NC_004567.2_2383641_2384723 or NC_004567.2_1165573_1164500 | -
3-Sulfino-L-alanine:2-oxoglutarate aminotransferase | 2-Oxoglutarate + 3-Sulfinoalanine <=> L-Glutamate + 3-Sulfinopyruvate | cytosol | 2.6.1.1 | NC_004567.2_1578273_1579436 or NC_004567.2_2383641_2384723 or NC_004567.2_1165573_1164500 | -
L-erythro-4-Hydroxyglutamate:2-oxoglutarate aminotransferase | 2-Oxoglutarate + (2S,4R)-2-amino-4-hydroxypentanedioate <=> L-Glutamate + (2R)-2-hydroxy-4-oxopentanedioate | cytosol | 2.6.1.1 | NC_004567.2_1578273_1579436 or NC_004567.2_2383641_2384723 or NC_004567.2_1165573_1164500 | -